SRR9206137.asm1 (Gibbons-Lab/2021_microbiome_course_data): Phenylalanine, tyrosine and tryptophan biosynthesis
Organism: an organism or community that the file does not name
3 reactions and 3 genes.
The model file names no subsystems; reactions are grouped by the subsystem or pathway that their identifiers have in BiGG, VMH, KEGG or MetaCyc, so a group may be only a fragment of its pathway.

reaction | equation | compartment | EC | gene rule | PMID
Anthranilate synthase 2 | Chorismate + Ammonium => Anthranilate + H2O + H+ + Pyruvate | cytosol | 4.1.3.27 | k141_30_83 or k141_30_84 or (k141_30_83 and k141_30_84) | -
Quinate dehydrogenase  NADP | Nicotinamide adenine dinucleotide phosphate + Quinate <=> 3-Dehydroquinate + H+ + Nicotinamide adenine dinucleotide phosphate - reduced | cytosol | - | k141_61_9 | -
SKDH_1 | 3-Dehydroshikimate + H+ + Nicotinamide adenine dinucleotide - reduced => Nicotinamide adenine dinucleotide + Shikimate | cytosol | - | - | -